ecModel_batch (SysBioChalmers/EnzymeConstrained_humanModels): Arachidonic acid metabolism (part 1 of 3)
Organism: Homo sapiens
546 reactions and 49 genes.

- arachidonate + H+ + NADPH + O2 => pmet_HMR_0931 in the cytosol. (arm), encoded by CYP2D6 or CYP3A5 or CYP2E1 or CYP2J2 or CYP1B1 or CYP3A7-CYP3A51P.
- 2.1786e-05 prot_P10635 [extracellular] + pmet_HMR_0931 [cytosol] => 7-HETE [cytosol] + H2O [cytosol] + NADP+ [cytosol]. (No1), encoded by CYP2D6.
- 2.1786e-05 prot_P20815 [extracellular] + pmet_HMR_0931 [cytosol] => 7-HETE [cytosol] + H2O [cytosol] + NADP+ [cytosol]. (No2), encoded by CYP3A5.
- 1.177e-05 prot_P05181 [extracellular] + pmet_HMR_0931 [cytosol] => 7-HETE [cytosol] + H2O [cytosol] + NADP+ [cytosol]. (No3), encoded by CYP2E1.
- 2.1786e-05 prot_P51589 [extracellular] + pmet_HMR_0931 [cytosol] => 7-HETE [cytosol] + H2O [cytosol] + NADP+ [cytosol]. (No4), encoded by CYP2J2.
- 2.1786e-05 prot_Q16678 [extracellular] + pmet_HMR_0931 [cytosol] => 7-HETE [cytosol] + H2O [cytosol] + NADP+ [cytosol]. (No5), encoded by CYP1B1.
- arachidonate + H+ + NADPH + O2 => pmet_HMR_0932 in the cytosol. (arm), encoded by CYP2D6 or CYP3A5 or CYP2E1 or CYP2J2 or CYP1B1 or CYP3A7-CYP3A51P.
- 2.1786e-05 prot_P10635 [extracellular] + pmet_HMR_0932 [cytosol] => 8-HETE [cytosol] + H2O [cytosol] + NADP+ [cytosol]. (No1), encoded by CYP2D6.
- 2.1786e-05 prot_P20815 [extracellular] + pmet_HMR_0932 [cytosol] => 8-HETE [cytosol] + H2O [cytosol] + NADP+ [cytosol]. (No2), encoded by CYP3A5.
- 1.177e-05 prot_P05181 [extracellular] + pmet_HMR_0932 [cytosol] => 8-HETE [cytosol] + H2O [cytosol] + NADP+ [cytosol]. (No3), encoded by CYP2E1.
- 2.1786e-05 prot_P51589 [extracellular] + pmet_HMR_0932 [cytosol] => 8-HETE [cytosol] + H2O [cytosol] + NADP+ [cytosol]. (No4), encoded by CYP2J2.
- 2.1786e-05 prot_Q16678 [extracellular] + pmet_HMR_0932 [cytosol] => 8-HETE [cytosol] + H2O [cytosol] + NADP+ [cytosol]. (No5), encoded by CYP1B1.
- arachidonate + H+ + NADPH + O2 => pmet_HMR_0933 in the cytosol. (arm), encoded by CYP2D6 or CYP3A5 or CYP2E1 or CYP2J2 or CYP1B1 or CYP3A7-CYP3A51P.
- 2.1786e-05 prot_P10635 [extracellular] + pmet_HMR_0933 [cytosol] => 9-HETE [cytosol] + H2O [cytosol] + NADP+ [cytosol]. (No1), encoded by CYP2D6.
- 2.1786e-05 prot_P20815 [extracellular] + pmet_HMR_0933 [cytosol] => 9-HETE [cytosol] + H2O [cytosol] + NADP+ [cytosol]. (No2), encoded by CYP3A5.
- 1.177e-05 prot_P05181 [extracellular] + pmet_HMR_0933 [cytosol] => 9-HETE [cytosol] + H2O [cytosol] + NADP+ [cytosol]. (No3), encoded by CYP2E1.
- 2.1786e-05 prot_P51589 [extracellular] + pmet_HMR_0933 [cytosol] => 9-HETE [cytosol] + H2O [cytosol] + NADP+ [cytosol]. (No4), encoded by CYP2J2.
- 2.1786e-05 prot_Q16678 [extracellular] + pmet_HMR_0933 [cytosol] => 9-HETE [cytosol] + H2O [cytosol] + NADP+ [cytosol]. (No5), encoded by CYP1B1.
- arachidonate + H+ + NADPH + O2 => pmet_HMR_0934 in the cytosol. (arm), encoded by CYP2D6 or CYP3A5 or CYP2E1 or CYP2J2 or CYP1B1 or CYP3A7-CYP3A51P.
- 2.1786e-05 prot_P10635 [extracellular] + pmet_HMR_0934 [cytosol] => 10-HETE [cytosol] + H2O [cytosol] + NADP+ [cytosol]. (No1), encoded by CYP2D6.
- 2.1786e-05 prot_P20815 [extracellular] + pmet_HMR_0934 [cytosol] => 10-HETE [cytosol] + H2O [cytosol] + NADP+ [cytosol]. (No2), encoded by CYP3A5.
- 1.177e-05 prot_P05181 [extracellular] + pmet_HMR_0934 [cytosol] => 10-HETE [cytosol] + H2O [cytosol] + NADP+ [cytosol]. (No3), encoded by CYP2E1.
- 2.1786e-05 prot_P51589 [extracellular] + pmet_HMR_0934 [cytosol] => 10-HETE [cytosol] + H2O [cytosol] + NADP+ [cytosol]. (No4), encoded by CYP2J2.
- 2.1786e-05 prot_Q16678 [extracellular] + pmet_HMR_0934 [cytosol] => 10-HETE [cytosol] + H2O [cytosol] + NADP+ [cytosol]. (No5), encoded by CYP1B1.
- arachidonate + H+ + NADPH + O2 => pmet_HMR_0935 in the cytosol. (arm), encoded by CYP2D6 or CYP3A5 or CYP2E1 or CYP2J2 or CYP1B1 or CYP3A7-CYP3A51P.
- 2.1786e-05 prot_P10635 [extracellular] + pmet_HMR_0935 [cytosol] => 11-HETE [cytosol] + H2O [cytosol] + NADP+ [cytosol]. (No1), encoded by CYP2D6.
- 2.1786e-05 prot_P20815 [extracellular] + pmet_HMR_0935 [cytosol] => 11-HETE [cytosol] + H2O [cytosol] + NADP+ [cytosol]. (No2), encoded by CYP3A5.
- 1.177e-05 prot_P05181 [extracellular] + pmet_HMR_0935 [cytosol] => 11-HETE [cytosol] + H2O [cytosol] + NADP+ [cytosol]. (No3), encoded by CYP2E1.
- 2.1786e-05 prot_P51589 [extracellular] + pmet_HMR_0935 [cytosol] => 11-HETE [cytosol] + H2O [cytosol] + NADP+ [cytosol]. (No4), encoded by CYP2J2.
- 2.1786e-05 prot_Q16678 [extracellular] + pmet_HMR_0935 [cytosol] => 11-HETE [cytosol] + H2O [cytosol] + NADP+ [cytosol]. (No5), encoded by CYP1B1.
- arachidonate + H+ + NADPH + O2 => pmet_HMR_0936 in the cytosol. (arm), encoded by CYP2D6 or CYP3A5 or CYP2E1 or CYP2J2 or CYP1B1 or CYP3A7-CYP3A51P.
- 2.1786e-05 prot_P10635 [extracellular] + pmet_HMR_0936 [cytosol] => 13-HETE [cytosol] + H2O [cytosol] + NADP+ [cytosol]. (No1), encoded by CYP2D6.
- 2.1786e-05 prot_P20815 [extracellular] + pmet_HMR_0936 [cytosol] => 13-HETE [cytosol] + H2O [cytosol] + NADP+ [cytosol]. (No2), encoded by CYP3A5.
- 1.177e-05 prot_P05181 [extracellular] + pmet_HMR_0936 [cytosol] => 13-HETE [cytosol] + H2O [cytosol] + NADP+ [cytosol]. (No3), encoded by CYP2E1.
- 2.1786e-05 prot_P51589 [extracellular] + pmet_HMR_0936 [cytosol] => 13-HETE [cytosol] + H2O [cytosol] + NADP+ [cytosol]. (No4), encoded by CYP2J2.
- 2.1786e-05 prot_Q16678 [extracellular] + pmet_HMR_0936 [cytosol] => 13-HETE [cytosol] + H2O [cytosol] + NADP+ [cytosol]. (No5), encoded by CYP1B1.
- arachidonate + H+ + NADPH + O2 => pmet_HMR_0937 in the cytosol. (arm), encoded by CYP2D6 or CYP3A5 or CYP2E1 or CYP2J2 or CYP1B1.
- 2.1786e-05 prot_P10635 [extracellular] + pmet_HMR_0937 [cytosol] => 16(R)-HETE [cytosol] + H2O [cytosol] + NADP+ [cytosol]. (No1), encoded by CYP2D6.
- 2.1786e-05 prot_P20815 [extracellular] + pmet_HMR_0937 [cytosol] => 16(R)-HETE [cytosol] + H2O [cytosol] + NADP+ [cytosol]. (No2), encoded by CYP3A5.
- 1.177e-05 prot_P05181 [extracellular] + pmet_HMR_0937 [cytosol] => 16(R)-HETE [cytosol] + H2O [cytosol] + NADP+ [cytosol]. (No3), encoded by CYP2E1.
- 2.1786e-05 prot_P51589 [extracellular] + pmet_HMR_0937 [cytosol] => 16(R)-HETE [cytosol] + H2O [cytosol] + NADP+ [cytosol]. (No4), encoded by CYP2J2.
- 2.1786e-05 prot_Q16678 [extracellular] + pmet_HMR_0937 [cytosol] => 16(R)-HETE [cytosol] + H2O [cytosol] + NADP+ [cytosol]. (No5), encoded by CYP1B1.
- arachidonate + H+ + NADPH + O2 => pmet_HMR_0938 in the cytosol. (arm), encoded by CYP2D6 or CYP3A5 or CYP2E1 or CYP2J2 or CYP1B1 or CYP3A7-CYP3A51P.
- 2.1786e-05 prot_P10635 [extracellular] + pmet_HMR_0938 [cytosol] => 17-HETE [cytosol] + H2O [cytosol] + NADP+ [cytosol]. (No1), encoded by CYP2D6.
- 2.1786e-05 prot_P20815 [extracellular] + pmet_HMR_0938 [cytosol] => 17-HETE [cytosol] + H2O [cytosol] + NADP+ [cytosol]. (No2), encoded by CYP3A5.
- 1.177e-05 prot_P05181 [extracellular] + pmet_HMR_0938 [cytosol] => 17-HETE [cytosol] + H2O [cytosol] + NADP+ [cytosol]. (No3), encoded by CYP2E1.
- 2.1786e-05 prot_P51589 [extracellular] + pmet_HMR_0938 [cytosol] => 17-HETE [cytosol] + H2O [cytosol] + NADP+ [cytosol]. (No4), encoded by CYP2J2.
- 2.1786e-05 prot_Q16678 [extracellular] + pmet_HMR_0938 [cytosol] => 17-HETE [cytosol] + H2O [cytosol] + NADP+ [cytosol]. (No5), encoded by CYP1B1.
- arachidonate + H+ + NADPH + O2 => pmet_HMR_0939 in the cytosol. (arm), encoded by CYP2D6 or CYP3A5 or CYP2E1 or CYP2J2 or CYP1B1 or CYP3A7-CYP3A51P.
- 2.1786e-05 prot_P10635 [extracellular] + pmet_HMR_0939 [cytosol] => 18-HETE [cytosol] + H2O [cytosol] + NADP+ [cytosol]. (No1), encoded by CYP2D6.
- 2.1786e-05 prot_P20815 [extracellular] + pmet_HMR_0939 [cytosol] => 18-HETE [cytosol] + H2O [cytosol] + NADP+ [cytosol]. (No2), encoded by CYP3A5.
- 1.177e-05 prot_P05181 [extracellular] + pmet_HMR_0939 [cytosol] => 18-HETE [cytosol] + H2O [cytosol] + NADP+ [cytosol]. (No3), encoded by CYP2E1.
- 2.1786e-05 prot_P51589 [extracellular] + pmet_HMR_0939 [cytosol] => 18-HETE [cytosol] + H2O [cytosol] + NADP+ [cytosol]. (No4), encoded by CYP2J2.
- 2.1786e-05 prot_Q16678 [extracellular] + pmet_HMR_0939 [cytosol] => 18-HETE [cytosol] + H2O [cytosol] + NADP+ [cytosol]. (No5), encoded by CYP1B1.
- arachidonate + H+ + NADPH + O2 => pmet_HMR_0940 in the cytosol. (arm), encoded by CYP2D6 or CYP3A5 or CYP2E1 or CYP2J2 or CYP1B1.
- 2.1786e-05 prot_P10635 [extracellular] + pmet_HMR_0940 [cytosol] => 19(S)-HETE [cytosol] + H2O [cytosol] + NADP+ [cytosol]. (No1), encoded by CYP2D6.
- 2.1786e-05 prot_P20815 [extracellular] + pmet_HMR_0940 [cytosol] => 19(S)-HETE [cytosol] + H2O [cytosol] + NADP+ [cytosol]. (No2), encoded by CYP3A5.
- 1.177e-05 prot_P05181 [extracellular] + pmet_HMR_0940 [cytosol] => 19(S)-HETE [cytosol] + H2O [cytosol] + NADP+ [cytosol]. (No3), encoded by CYP2E1.
- 2.1786e-05 prot_P51589 [extracellular] + pmet_HMR_0940 [cytosol] => 19(S)-HETE [cytosol] + H2O [cytosol] + NADP+ [cytosol]. (No4), encoded by CYP2J2.
- 2.1786e-05 prot_Q16678 [extracellular] + pmet_HMR_0940 [cytosol] => 19(S)-HETE [cytosol] + H2O [cytosol] + NADP+ [cytosol]. (No5), encoded by CYP1B1.
- arachidonate + H+ + NADPH + O2 => pmet_HMR_0942 in the cytosol. (arm), encoded by CYP2D6 or CYP3A5 or CYP2E1 or CYP2J2 or CYP1B1.
- 2.1786e-05 prot_P10635 [extracellular] + pmet_HMR_0942 [cytosol] => 5,6-EET [cytosol] + H2O [cytosol] + NADP+ [cytosol]. (No1), encoded by CYP2D6.
- 5,6-EET + H2O => pmet_HMR_0945 in the cytosol. (arm), encoded by EPHX2 or EPHX1.
- 5.5556e-05 prot_P34913 [extracellular] + pmet_HMR_0945 [cytosol] => 5,6-DHET [cytosol]. (No1), encoded by EPHX2.
- 0.00020745 prot_P07099 [extracellular] + pmet_HMR_0945 [cytosol] => 5,6-DHET [cytosol]. (No2), encoded by EPHX1.
- 2.1786e-05 prot_P20815 [extracellular] + pmet_HMR_0942 [cytosol] => 5,6-EET [cytosol] + H2O [cytosol] + NADP+ [cytosol]. (No2), encoded by CYP3A5.
- 1.177e-05 prot_P05181 [extracellular] + pmet_HMR_0942 [cytosol] => 5,6-EET [cytosol] + H2O [cytosol] + NADP+ [cytosol]. (No3), encoded by CYP2E1.
- 2.1786e-05 prot_P51589 [extracellular] + pmet_HMR_0942 [cytosol] => 5,6-EET [cytosol] + H2O [cytosol] + NADP+ [cytosol]. (No4), encoded by CYP2J2.
- 2.1786e-05 prot_Q16678 [extracellular] + pmet_HMR_0942 [cytosol] => 5,6-EET [cytosol] + H2O [cytosol] + NADP+ [cytosol]. (No5), encoded by CYP1B1.
- arachidonate + FADH2 + O2 => pmet_HMR_0943 in the cytosol. (arm), encoded by CYP2D6 or CYP3A5 or CYP2E1 or CYP2J2 or CYP1B1 or CYP3A7-CYP3A51P.
- 2.2694e-06 prot_P10635 [extracellular] + pmet_HMR_0943 [cytosol] => 5,6-EET [cytosol] + FAD [cytosol] + H2O [cytosol]. (No1), encoded by CYP2D6.
- 2.2694e-06 prot_P20815 [extracellular] + pmet_HMR_0943 [cytosol] => 5,6-EET [cytosol] + FAD [cytosol] + H2O [cytosol]. (No2), encoded by CYP3A5.
- 1.7147e-05 prot_P05181 [extracellular] + pmet_HMR_0943 [cytosol] => 5,6-EET [cytosol] + FAD [cytosol] + H2O [cytosol]. (No3), encoded by CYP2E1.
- 2.2694e-06 prot_P51589 [extracellular] + pmet_HMR_0943 [cytosol] => 5,6-EET [cytosol] + FAD [cytosol] + H2O [cytosol]. (No4), encoded by CYP2J2.
- 2.2694e-06 prot_Q16678 [extracellular] + pmet_HMR_0943 [cytosol] => 5,6-EET [cytosol] + FAD [cytosol] + H2O [cytosol]. (No5), encoded by CYP1B1.
- arachidonate + FADH2 + O2 => pmet_HMR_0944 in the endoplasmic reticulum. (arm), encoded by CYP2D6 or CYP3A5 or CYP2E1 or CYP2J2 or CYP1B1 or CYP3A7-CYP3A51P.
- 2.2694e-06 prot_P10635 [extracellular] + pmet_HMR_0944 [endoplasmic reticulum] => 5,6-EET [endoplasmic reticulum] + FAD [endoplasmic reticulum] + H2O [endoplasmic reticulum]. (No1), encoded by CYP2D6.
- 2.2694e-06 prot_P20815 [extracellular] + pmet_HMR_0944 [endoplasmic reticulum] => 5,6-EET [endoplasmic reticulum] + FAD [endoplasmic reticulum] + H2O [endoplasmic reticulum]. (No2), encoded by CYP3A5.
- 1.7147e-05 prot_P05181 [extracellular] + pmet_HMR_0944 [endoplasmic reticulum] => 5,6-EET [endoplasmic reticulum] + FAD [endoplasmic reticulum] + H2O [endoplasmic reticulum]. (No3), encoded by CYP2E1.
- 2.2694e-06 prot_P51589 [extracellular] + pmet_HMR_0944 [endoplasmic reticulum] => 5,6-EET [endoplasmic reticulum] + FAD [endoplasmic reticulum] + H2O [endoplasmic reticulum]. (No4), encoded by CYP2J2.
- 2.2694e-06 prot_Q16678 [extracellular] + pmet_HMR_0944 [endoplasmic reticulum] => 5,6-EET [endoplasmic reticulum] + FAD [endoplasmic reticulum] + H2O [endoplasmic reticulum]. (No5), encoded by CYP1B1.
- arachidonate + H+ + NADPH + O2 => pmet_HMR_0946 in the cytosol. (arm), encoded by CYP2D6 or CYP3A5 or CYP2E1 or CYP2J2 or CYP1B1.
- 2.1786e-05 prot_P10635 [extracellular] + pmet_HMR_0946 [cytosol] => 8,9-EET [cytosol] + H2O [cytosol] + NADP+ [cytosol]. (No1), encoded by CYP2D6.
- 8,9-EET + H2O => pmet_HMR_0949 in the cytosol. (arm), encoded by EPHX2 or EPHX1.
- 5.5556e-05 prot_P34913 [extracellular] + pmet_HMR_0949 [cytosol] => 8,9-DHET [cytosol]. (No1), encoded by EPHX2.
- 0.00020745 prot_P07099 [extracellular] + pmet_HMR_0949 [cytosol] => 8,9-DHET [cytosol]. (No2), encoded by EPHX1.
- 2.1786e-05 prot_P20815 [extracellular] + pmet_HMR_0946 [cytosol] => 8,9-EET [cytosol] + H2O [cytosol] + NADP+ [cytosol]. (No2), encoded by CYP3A5.
- 1.177e-05 prot_P05181 [extracellular] + pmet_HMR_0946 [cytosol] => 8,9-EET [cytosol] + H2O [cytosol] + NADP+ [cytosol]. (No3), encoded by CYP2E1.
- 2.1786e-05 prot_P51589 [extracellular] + pmet_HMR_0946 [cytosol] => 8,9-EET [cytosol] + H2O [cytosol] + NADP+ [cytosol]. (No4), encoded by CYP2J2.
- 2.1786e-05 prot_Q16678 [extracellular] + pmet_HMR_0946 [cytosol] => 8,9-EET [cytosol] + H2O [cytosol] + NADP+ [cytosol]. (No5), encoded by CYP1B1.
- arachidonate + FADH2 + O2 => pmet_HMR_0947 in the cytosol. (arm), encoded by CYP2D6 or CYP3A5 or CYP2E1 or CYP2J2 or CYP1B1 or CYP3A7-CYP3A51P.
- 2.2694e-06 prot_P10635 [extracellular] + pmet_HMR_0947 [cytosol] => 8,9-EET [cytosol] + FAD [cytosol] + H2O [cytosol]. (No1), encoded by CYP2D6.
- 2.2694e-06 prot_P20815 [extracellular] + pmet_HMR_0947 [cytosol] => 8,9-EET [cytosol] + FAD [cytosol] + H2O [cytosol]. (No2), encoded by CYP3A5.
- 1.7147e-05 prot_P05181 [extracellular] + pmet_HMR_0947 [cytosol] => 8,9-EET [cytosol] + FAD [cytosol] + H2O [cytosol]. (No3), encoded by CYP2E1.
- 2.2694e-06 prot_P51589 [extracellular] + pmet_HMR_0947 [cytosol] => 8,9-EET [cytosol] + FAD [cytosol] + H2O [cytosol]. (No4), encoded by CYP2J2.
- 2.2694e-06 prot_Q16678 [extracellular] + pmet_HMR_0947 [cytosol] => 8,9-EET [cytosol] + FAD [cytosol] + H2O [cytosol]. (No5), encoded by CYP1B1.
- arachidonate + FADH2 + O2 => pmet_HMR_0948 in the endoplasmic reticulum. (arm), encoded by CYP2D6 or CYP3A5 or CYP2E1 or CYP2J2 or CYP1B1 or CYP3A7-CYP3A51P.
- 2.2694e-06 prot_P10635 [extracellular] + pmet_HMR_0948 [endoplasmic reticulum] => 8,9-EET [endoplasmic reticulum] + FAD [endoplasmic reticulum] + H2O [endoplasmic reticulum]. (No1), encoded by CYP2D6.
- 2.2694e-06 prot_P20815 [extracellular] + pmet_HMR_0948 [endoplasmic reticulum] => 8,9-EET [endoplasmic reticulum] + FAD [endoplasmic reticulum] + H2O [endoplasmic reticulum]. (No2), encoded by CYP3A5.
- 1.7147e-05 prot_P05181 [extracellular] + pmet_HMR_0948 [endoplasmic reticulum] => 8,9-EET [endoplasmic reticulum] + FAD [endoplasmic reticulum] + H2O [endoplasmic reticulum]. (No3), encoded by CYP2E1.
- 2.2694e-06 prot_P51589 [extracellular] + pmet_HMR_0948 [endoplasmic reticulum] => 8,9-EET [endoplasmic reticulum] + FAD [endoplasmic reticulum] + H2O [endoplasmic reticulum]. (No4), encoded by CYP2J2.
- 2.2694e-06 prot_Q16678 [extracellular] + pmet_HMR_0948 [endoplasmic reticulum] => 8,9-EET [endoplasmic reticulum] + FAD [endoplasmic reticulum] + H2O [endoplasmic reticulum]. (No5), encoded by CYP1B1.
- arachidonate + H+ + NADPH + O2 => pmet_HMR_0950 in the cytosol. (arm), encoded by CYP2D6 or CYP3A5 or CYP2E1 or CYP2J2 or CYP1B1.
- 2.1786e-05 prot_P10635 [extracellular] + pmet_HMR_0950 [cytosol] => 11,12-EET [cytosol] + H2O [cytosol] + NADP+ [cytosol]. (No1), encoded by CYP2D6.
- 11,12-EET + H2O => pmet_HMR_0953 in the cytosol. (arm), encoded by EPHX2 or EPHX1.
- 5.5556e-05 prot_P34913 [extracellular] + pmet_HMR_0953 [cytosol] => 11,12-DHET [cytosol]. (No1), encoded by EPHX2.
- 0.00020745 prot_P07099 [extracellular] + pmet_HMR_0953 [cytosol] => 11,12-DHET [cytosol]. (No2), encoded by EPHX1.
- 11,12-EET + ATP + CoA + H+ + 2 H2O + NAD+ + O2 => pmet_HMR_1065 in the cytosol. (arm), encoded by ACAA1 or HSD17B10 or HADHA or ACOX3 or ACOT7 or ACOT8 or ACOT2 or ECHS1 or SLC27A1 or HSD17B4 or HADHB or HADH or SLC27A2 or SLC27A3 or AASDH or ACOX1 or ACSF2 or SLC27A4 or ACAA2 or ACSF3 or ACOT1 or AMACR.
- 1.8769e-05 prot_P09110 [extracellular] + pmet_HMR_1065 [cytosol] => 9,10-epoxy-(6Z,12Z)-octadecadienoic acid [cytosol] + acetyl-CoA [cytosol] + AMP [cytosol] + H2O2 [cytosol] + NADH [cytosol] + PPi [cytosol]. (No1), encoded by ACAA1.
- 9,10-epoxy-(6Z,12Z)-octadecadienoic acid + ATP + CoA + 2 H2O + NAD+ + O2 => pmet_HMR_1066 in the cytosol. (arm), encoded by ACAA1 or HSD17B10 or HADHA or ACOX3 or ACOT7 or ACOT8 or ACOT2 or ECHS1 or SLC27A1 or HSD17B4 or HADHB or HADH or SLC27A2 or SLC27A3 or AASDH or ACOX1 or ACSF2 or SLC27A4 or ACAA2 or ACSF3 or ACOT1 or AMACR.
- 1.8769e-05 prot_P09110 [extracellular] + pmet_HMR_1066 [cytosol] => 7,8-epoxy-(4Z,10Z)-hexadecadienoic acid [cytosol] + acetyl-CoA [cytosol] + AMP [cytosol] + H+ [cytosol] + H2O2 [cytosol] + NADH [cytosol] + PPi [cytosol]. (No1), encoded by ACAA1.
- 7,8-epoxy-(4Z,10Z)-hexadecadienoic acid + ATP + CoA + H+ + 2 H2O + NAD+ + O2 => pmet_HMR_1067 in the cytosol. (arm), encoded by ACAA1 or HSD17B10 or HADHA or ACOX3 or ACOT7 or ACOT8 or ACOT2 or ECHS1 or SLC27A1 or HSD17B4 or HADHB or HADH or SLC27A2 or SLC27A3 or AASDH or ACOX1 or ACSF2 or SLC27A4 or ACAA2 or ACSF3 or ACOT1 or AMACR.
- 1.8769e-05 prot_P09110 [extracellular] + pmet_HMR_1067 [cytosol] => 5,6-epoxy-(8Z)-tetradecenoic acid [cytosol] + acetyl-CoA [cytosol] + AMP [cytosol] + H2O2 [cytosol] + NADH [cytosol] + PPi [cytosol]. (No1), encoded by ACAA1.
- 1.5288e-07 prot_Q99714 [extracellular] + pmet_HMR_1067 [cytosol] => 5,6-epoxy-(8Z)-tetradecenoic acid [cytosol] + acetyl-CoA [cytosol] + AMP [cytosol] + H2O2 [cytosol] + NADH [cytosol] + PPi [cytosol]. (No2), encoded by HSD17B10.
- 2.3837e-06 prot_P40939 [extracellular] + pmet_HMR_1067 [cytosol] => 5,6-epoxy-(8Z)-tetradecenoic acid [cytosol] + acetyl-CoA [cytosol] + AMP [cytosol] + H2O2 [cytosol] + NADH [cytosol] + PPi [cytosol]. (No3), encoded by HADHA.
- 12.8601 prot_O15254 [extracellular] + pmet_HMR_1067 [cytosol] => 5,6-epoxy-(8Z)-tetradecenoic acid [cytosol] + acetyl-CoA [cytosol] + AMP [cytosol] + H2O2 [cytosol] + NADH [cytosol] + PPi [cytosol]. (No4), encoded by ACOX3.
- 8.4175e-07 prot_O00154 [extracellular] + pmet_HMR_1067 [cytosol] => 5,6-epoxy-(8Z)-tetradecenoic acid [cytosol] + acetyl-CoA [cytosol] + AMP [cytosol] + H2O2 [cytosol] + NADH [cytosol] + PPi [cytosol]. (No5), encoded by ACOT7.
- 1.5964e-07 prot_O14734 [extracellular] + pmet_HMR_1067 [cytosol] => 5,6-epoxy-(8Z)-tetradecenoic acid [cytosol] + acetyl-CoA [cytosol] + AMP [cytosol] + H2O2 [cytosol] + NADH [cytosol] + PPi [cytosol]. (No6), encoded by ACOT8.
- 8.4175e-07 prot_P49753 [extracellular] + pmet_HMR_1067 [cytosol] => 5,6-epoxy-(8Z)-tetradecenoic acid [cytosol] + acetyl-CoA [cytosol] + AMP [cytosol] + H2O2 [cytosol] + NADH [cytosol] + PPi [cytosol]. (No7), encoded by ACOT2.
- 4.9017e-08 prot_P30084 [extracellular] + pmet_HMR_1067 [cytosol] => 5,6-epoxy-(8Z)-tetradecenoic acid [cytosol] + acetyl-CoA [cytosol] + AMP [cytosol] + H2O2 [cytosol] + NADH [cytosol] + PPi [cytosol]. (No8), encoded by ECHS1.
- 4.6296e-05 prot_Q6PCB7 [extracellular] + pmet_HMR_1067 [cytosol] => 5,6-epoxy-(8Z)-tetradecenoic acid [cytosol] + acetyl-CoA [cytosol] + AMP [cytosol] + H2O2 [cytosol] + NADH [cytosol] + PPi [cytosol]. (No9), encoded by SLC27A1.
- 1.4172e-06 prot_P51659 [extracellular] + pmet_HMR_1067 [cytosol] => 5,6-epoxy-(8Z)-tetradecenoic acid [cytosol] + acetyl-CoA [cytosol] + AMP [cytosol] + H2O2 [cytosol] + NADH [cytosol] + PPi [cytosol]. (No10), encoded by HSD17B4.
- 1.8769e-05 prot_P55084 [extracellular] + pmet_HMR_1067 [cytosol] => 5,6-epoxy-(8Z)-tetradecenoic acid [cytosol] + acetyl-CoA [cytosol] + AMP [cytosol] + H2O2 [cytosol] + NADH [cytosol] + PPi [cytosol]. (No11), encoded by HADHB.
- 1.5288e-07 prot_Q16836 [extracellular] + pmet_HMR_1067 [cytosol] => 5,6-epoxy-(8Z)-tetradecenoic acid [cytosol] + acetyl-CoA [cytosol] + AMP [cytosol] + H2O2 [cytosol] + NADH [cytosol] + PPi [cytosol]. (No12), encoded by HADH.
- 0.0095785 prot_O14975 [extracellular] + pmet_HMR_1067 [cytosol] => 5,6-epoxy-(8Z)-tetradecenoic acid [cytosol] + acetyl-CoA [cytosol] + AMP [cytosol] + H2O2 [cytosol] + NADH [cytosol] + PPi [cytosol]. (No13), encoded by SLC27A2.
- 4.6296e-05 prot_Q5K4L6 [extracellular] + pmet_HMR_1067 [cytosol] => 5,6-epoxy-(8Z)-tetradecenoic acid [cytosol] + acetyl-CoA [cytosol] + AMP [cytosol] + H2O2 [cytosol] + NADH [cytosol] + PPi [cytosol]. (No14), encoded by SLC27A3.
- 4.6296e-05 prot_Q4L235 [extracellular] + pmet_HMR_1067 [cytosol] => 5,6-epoxy-(8Z)-tetradecenoic acid [cytosol] + acetyl-CoA [cytosol] + AMP [cytosol] + H2O2 [cytosol] + NADH [cytosol] + PPi [cytosol]. (No15), encoded by AASDH.
- 12.8601 prot_Q15067 [extracellular] + pmet_HMR_1067 [cytosol] => 5,6-epoxy-(8Z)-tetradecenoic acid [cytosol] + acetyl-CoA [cytosol] + AMP [cytosol] + H2O2 [cytosol] + NADH [cytosol] + PPi [cytosol]. (No16), encoded by ACOX1.
- 4.6296e-05 prot_Q96CM8 [extracellular] + pmet_HMR_1067 [cytosol] => 5,6-epoxy-(8Z)-tetradecenoic acid [cytosol] + acetyl-CoA [cytosol] + AMP [cytosol] + H2O2 [cytosol] + NADH [cytosol] + PPi [cytosol]. (No17), encoded by ACSF2.
- 4.6296e-05 prot_Q6P1M0 [extracellular] + pmet_HMR_1067 [cytosol] => 5,6-epoxy-(8Z)-tetradecenoic acid [cytosol] + acetyl-CoA [cytosol] + AMP [cytosol] + H2O2 [cytosol] + NADH [cytosol] + PPi [cytosol]. (No18), encoded by SLC27A4.
- 1.8769e-05 prot_P42765 [extracellular] + pmet_HMR_1067 [cytosol] => 5,6-epoxy-(8Z)-tetradecenoic acid [cytosol] + acetyl-CoA [cytosol] + AMP [cytosol] + H2O2 [cytosol] + NADH [cytosol] + PPi [cytosol]. (No19), encoded by ACAA2.
- 4.6296e-05 prot_Q4G176 [extracellular] + pmet_HMR_1067 [cytosol] => 5,6-epoxy-(8Z)-tetradecenoic acid [cytosol] + acetyl-CoA [cytosol] + AMP [cytosol] + H2O2 [cytosol] + NADH [cytosol] + PPi [cytosol]. (No20), encoded by ACSF3.
- 8.4175e-07 prot_Q86TX2 [extracellular] + pmet_HMR_1067 [cytosol] => 5,6-epoxy-(8Z)-tetradecenoic acid [cytosol] + acetyl-CoA [cytosol] + AMP [cytosol] + H2O2 [cytosol] + NADH [cytosol] + PPi [cytosol]. (No21), encoded by ACOT1.
- 4.5612e-06 prot_Q9UHK6 [extracellular] + pmet_HMR_1067 [cytosol] => 5,6-epoxy-(8Z)-tetradecenoic acid [cytosol] + acetyl-CoA [cytosol] + AMP [cytosol] + H2O2 [cytosol] + NADH [cytosol] + PPi [cytosol]. (No22), encoded by AMACR.
- 1.5288e-07 prot_Q99714 [extracellular] + pmet_HMR_1066 [cytosol] => 7,8-epoxy-(4Z,10Z)-hexadecadienoic acid [cytosol] + acetyl-CoA [cytosol] + AMP [cytosol] + H+ [cytosol] + H2O2 [cytosol] + NADH [cytosol] + PPi [cytosol]. (No2), encoded by HSD17B10.
- 2.3837e-06 prot_P40939 [extracellular] + pmet_HMR_1066 [cytosol] => 7,8-epoxy-(4Z,10Z)-hexadecadienoic acid [cytosol] + acetyl-CoA [cytosol] + AMP [cytosol] + H+ [cytosol] + H2O2 [cytosol] + NADH [cytosol] + PPi [cytosol]. (No3), encoded by HADHA.
- 12.8601 prot_O15254 [extracellular] + pmet_HMR_1066 [cytosol] => 7,8-epoxy-(4Z,10Z)-hexadecadienoic acid [cytosol] + acetyl-CoA [cytosol] + AMP [cytosol] + H+ [cytosol] + H2O2 [cytosol] + NADH [cytosol] + PPi [cytosol]. (No4), encoded by ACOX3.
- 8.4175e-07 prot_O00154 [extracellular] + pmet_HMR_1066 [cytosol] => 7,8-epoxy-(4Z,10Z)-hexadecadienoic acid [cytosol] + acetyl-CoA [cytosol] + AMP [cytosol] + H+ [cytosol] + H2O2 [cytosol] + NADH [cytosol] + PPi [cytosol]. (No5), encoded by ACOT7.
- 1.5964e-07 prot_O14734 [extracellular] + pmet_HMR_1066 [cytosol] => 7,8-epoxy-(4Z,10Z)-hexadecadienoic acid [cytosol] + acetyl-CoA [cytosol] + AMP [cytosol] + H+ [cytosol] + H2O2 [cytosol] + NADH [cytosol] + PPi [cytosol]. (No6), encoded by ACOT8.
- 8.4175e-07 prot_P49753 [extracellular] + pmet_HMR_1066 [cytosol] => 7,8-epoxy-(4Z,10Z)-hexadecadienoic acid [cytosol] + acetyl-CoA [cytosol] + AMP [cytosol] + H+ [cytosol] + H2O2 [cytosol] + NADH [cytosol] + PPi [cytosol]. (No7), encoded by ACOT2.
- 4.9017e-08 prot_P30084 [extracellular] + pmet_HMR_1066 [cytosol] => 7,8-epoxy-(4Z,10Z)-hexadecadienoic acid [cytosol] + acetyl-CoA [cytosol] + AMP [cytosol] + H+ [cytosol] + H2O2 [cytosol] + NADH [cytosol] + PPi [cytosol]. (No8), encoded by ECHS1.
- 4.6296e-05 prot_Q6PCB7 [extracellular] + pmet_HMR_1066 [cytosol] => 7,8-epoxy-(4Z,10Z)-hexadecadienoic acid [cytosol] + acetyl-CoA [cytosol] + AMP [cytosol] + H+ [cytosol] + H2O2 [cytosol] + NADH [cytosol] + PPi [cytosol]. (No9), encoded by SLC27A1.
- 1.4172e-06 prot_P51659 [extracellular] + pmet_HMR_1066 [cytosol] => 7,8-epoxy-(4Z,10Z)-hexadecadienoic acid [cytosol] + acetyl-CoA [cytosol] + AMP [cytosol] + H+ [cytosol] + H2O2 [cytosol] + NADH [cytosol] + PPi [cytosol]. (No10), encoded by HSD17B4.
- 1.8769e-05 prot_P55084 [extracellular] + pmet_HMR_1066 [cytosol] => 7,8-epoxy-(4Z,10Z)-hexadecadienoic acid [cytosol] + acetyl-CoA [cytosol] + AMP [cytosol] + H+ [cytosol] + H2O2 [cytosol] + NADH [cytosol] + PPi [cytosol]. (No11), encoded by HADHB.
- 1.5288e-07 prot_Q16836 [extracellular] + pmet_HMR_1066 [cytosol] => 7,8-epoxy-(4Z,10Z)-hexadecadienoic acid [cytosol] + acetyl-CoA [cytosol] + AMP [cytosol] + H+ [cytosol] + H2O2 [cytosol] + NADH [cytosol] + PPi [cytosol]. (No12), encoded by HADH.
- 0.0095785 prot_O14975 [extracellular] + pmet_HMR_1066 [cytosol] => 7,8-epoxy-(4Z,10Z)-hexadecadienoic acid [cytosol] + acetyl-CoA [cytosol] + AMP [cytosol] + H+ [cytosol] + H2O2 [cytosol] + NADH [cytosol] + PPi [cytosol]. (No13), encoded by SLC27A2.
- 4.6296e-05 prot_Q5K4L6 [extracellular] + pmet_HMR_1066 [cytosol] => 7,8-epoxy-(4Z,10Z)-hexadecadienoic acid [cytosol] + acetyl-CoA [cytosol] + AMP [cytosol] + H+ [cytosol] + H2O2 [cytosol] + NADH [cytosol] + PPi [cytosol]. (No14), encoded by SLC27A3.
- 4.6296e-05 prot_Q4L235 [extracellular] + pmet_HMR_1066 [cytosol] => 7,8-epoxy-(4Z,10Z)-hexadecadienoic acid [cytosol] + acetyl-CoA [cytosol] + AMP [cytosol] + H+ [cytosol] + H2O2 [cytosol] + NADH [cytosol] + PPi [cytosol]. (No15), encoded by AASDH.
- 12.8601 prot_Q15067 [extracellular] + pmet_HMR_1066 [cytosol] => 7,8-epoxy-(4Z,10Z)-hexadecadienoic acid [cytosol] + acetyl-CoA [cytosol] + AMP [cytosol] + H+ [cytosol] + H2O2 [cytosol] + NADH [cytosol] + PPi [cytosol]. (No16), encoded by ACOX1.
- 4.6296e-05 prot_Q96CM8 [extracellular] + pmet_HMR_1066 [cytosol] => 7,8-epoxy-(4Z,10Z)-hexadecadienoic acid [cytosol] + acetyl-CoA [cytosol] + AMP [cytosol] + H+ [cytosol] + H2O2 [cytosol] + NADH [cytosol] + PPi [cytosol]. (No17), encoded by ACSF2.
- 4.6296e-05 prot_Q6P1M0 [extracellular] + pmet_HMR_1066 [cytosol] => 7,8-epoxy-(4Z,10Z)-hexadecadienoic acid [cytosol] + acetyl-CoA [cytosol] + AMP [cytosol] + H+ [cytosol] + H2O2 [cytosol] + NADH [cytosol] + PPi [cytosol]. (No18), encoded by SLC27A4.
- 1.8769e-05 prot_P42765 [extracellular] + pmet_HMR_1066 [cytosol] => 7,8-epoxy-(4Z,10Z)-hexadecadienoic acid [cytosol] + acetyl-CoA [cytosol] + AMP [cytosol] + H+ [cytosol] + H2O2 [cytosol] + NADH [cytosol] + PPi [cytosol]. (No19), encoded by ACAA2.
- 4.6296e-05 prot_Q4G176 [extracellular] + pmet_HMR_1066 [cytosol] => 7,8-epoxy-(4Z,10Z)-hexadecadienoic acid [cytosol] + acetyl-CoA [cytosol] + AMP [cytosol] + H+ [cytosol] + H2O2 [cytosol] + NADH [cytosol] + PPi [cytosol]. (No20), encoded by ACSF3.
- 8.4175e-07 prot_Q86TX2 [extracellular] + pmet_HMR_1066 [cytosol] => 7,8-epoxy-(4Z,10Z)-hexadecadienoic acid [cytosol] + acetyl-CoA [cytosol] + AMP [cytosol] + H+ [cytosol] + H2O2 [cytosol] + NADH [cytosol] + PPi [cytosol]. (No21), encoded by ACOT1.
- 4.5612e-06 prot_Q9UHK6 [extracellular] + pmet_HMR_1066 [cytosol] => 7,8-epoxy-(4Z,10Z)-hexadecadienoic acid [cytosol] + acetyl-CoA [cytosol] + AMP [cytosol] + H+ [cytosol] + H2O2 [cytosol] + NADH [cytosol] + PPi [cytosol]. (No22), encoded by AMACR.
- 1.5288e-07 prot_Q99714 [extracellular] + pmet_HMR_1065 [cytosol] => 9,10-epoxy-(6Z,12Z)-octadecadienoic acid [cytosol] + acetyl-CoA [cytosol] + AMP [cytosol] + H2O2 [cytosol] + NADH [cytosol] + PPi [cytosol]. (No2), encoded by HSD17B10.
- 2.3837e-06 prot_P40939 [extracellular] + pmet_HMR_1065 [cytosol] => 9,10-epoxy-(6Z,12Z)-octadecadienoic acid [cytosol] + acetyl-CoA [cytosol] + AMP [cytosol] + H2O2 [cytosol] + NADH [cytosol] + PPi [cytosol]. (No3), encoded by HADHA.
- 12.8601 prot_O15254 [extracellular] + pmet_HMR_1065 [cytosol] => 9,10-epoxy-(6Z,12Z)-octadecadienoic acid [cytosol] + acetyl-CoA [cytosol] + AMP [cytosol] + H2O2 [cytosol] + NADH [cytosol] + PPi [cytosol]. (No4), encoded by ACOX3.
- 8.4175e-07 prot_O00154 [extracellular] + pmet_HMR_1065 [cytosol] => 9,10-epoxy-(6Z,12Z)-octadecadienoic acid [cytosol] + acetyl-CoA [cytosol] + AMP [cytosol] + H2O2 [cytosol] + NADH [cytosol] + PPi [cytosol]. (No5), encoded by ACOT7.
- pmet_HMR_1065 [cytosol] + 1.5964e-07 prot_O14734 [extracellular] => 9,10-epoxy-(6Z,12Z)-octadecadienoic acid [cytosol] + acetyl-CoA [cytosol] + AMP [cytosol] + H2O2 [cytosol] + NADH [cytosol] + PPi [cytosol]. (No6), encoded by ACOT8.
- 8.4175e-07 prot_P49753 [extracellular] + pmet_HMR_1065 [cytosol] => 9,10-epoxy-(6Z,12Z)-octadecadienoic acid [cytosol] + acetyl-CoA [cytosol] + AMP [cytosol] + H2O2 [cytosol] + NADH [cytosol] + PPi [cytosol]. (No7), encoded by ACOT2.
- 4.9017e-08 prot_P30084 [extracellular] + pmet_HMR_1065 [cytosol] => 9,10-epoxy-(6Z,12Z)-octadecadienoic acid [cytosol] + acetyl-CoA [cytosol] + AMP [cytosol] + H2O2 [cytosol] + NADH [cytosol] + PPi [cytosol]. (No8), encoded by ECHS1.
- pmet_HMR_1065 [cytosol] + 4.6296e-05 prot_Q6PCB7 [extracellular] => 9,10-epoxy-(6Z,12Z)-octadecadienoic acid [cytosol] + acetyl-CoA [cytosol] + AMP [cytosol] + H2O2 [cytosol] + NADH [cytosol] + PPi [cytosol]. (No9), encoded by SLC27A1.
- 1.4172e-06 prot_P51659 [extracellular] + pmet_HMR_1065 [cytosol] => 9,10-epoxy-(6Z,12Z)-octadecadienoic acid [cytosol] + acetyl-CoA [cytosol] + AMP [cytosol] + H2O2 [cytosol] + NADH [cytosol] + PPi [cytosol]. (No10), encoded by HSD17B4.
- 1.8769e-05 prot_P55084 [extracellular] + pmet_HMR_1065 [cytosol] => 9,10-epoxy-(6Z,12Z)-octadecadienoic acid [cytosol] + acetyl-CoA [cytosol] + AMP [cytosol] + H2O2 [cytosol] + NADH [cytosol] + PPi [cytosol]. (No11), encoded by HADHB.
- 1.5288e-07 prot_Q16836 [extracellular] + pmet_HMR_1065 [cytosol] => 9,10-epoxy-(6Z,12Z)-octadecadienoic acid [cytosol] + acetyl-CoA [cytosol] + AMP [cytosol] + H2O2 [cytosol] + NADH [cytosol] + PPi [cytosol]. (No12), encoded by HADH.
- 0.0095785 prot_O14975 [extracellular] + pmet_HMR_1065 [cytosol] => 9,10-epoxy-(6Z,12Z)-octadecadienoic acid [cytosol] + acetyl-CoA [cytosol] + AMP [cytosol] + H2O2 [cytosol] + NADH [cytosol] + PPi [cytosol]. (No13), encoded by SLC27A2.